tryptophan synthesis in Arabidopsis thaliana
Subsystem of Arnold2014_fum2_Cold_Loopless_tpt2 (HAHerrmann/FluxSamplingCol0Fum2), a genome-scale metabolic model of Arabidopsis thaliana. It holds 6 reactions and 15 genes.

reaction | equation | compartment | EC | gene rule | PMID
ANTS_h: ANT synthase | Chorismate + Glutamine → Anthranilate + H+, proton + Glutamate + Pyruvate | chloroplast | 4.1.3.27 | 2*(AT1G24807) and 2*(AT3G55870 or ASA1 [AT5G05730] or ASA2 [AT2G29690]) | -
ANTPRT_h: ANT PR-transferase | 5-Phosphoribosyl 1-pyrophosphate + Anthranilate → 5-Phosphoribosyl-anthranilate + H+, proton + Diphosphate, Pyrophosphate | chloroplast | 2.4.2.18 | TRP1 [AT5G17990] | - Closed in the default model.
IndGPS_h: Ind-GP synthase | 1-(2-Carboxyphenylamino)-1-deoxy-D-ribulose 5-phosphate + H+, proton → H2O, water + CO2, carbon dioxide + Indole-glycerol 3-phosphate | chloroplast | 4.1.1.48 | AT5G48220 or AT2G04400 | - Closed in the default model.
IndGPL_h: Ind-GP lyase | Indole-glycerol 3-phosphate → Indole + Glyceraldehyde 3-phosphate | chloroplast | 4.1.2.8 | TSA1 [AT3G54640] or AT4G02610 | - Closed in the default model.
TrpS_h: Trp synthase | Indole + Serine → H2O, water + Tryptophan | chloroplast | 4.2.1.20, 4.2.1.222 | TSA1 [AT3G54640] and (TSB2 [AT4G27070] or TSB1 [AT5G54810]) | - Closed in the default model.
PRANTI_h: PR-ANT isomerase | 5-Phosphoribosyl-anthranilate → 1-(2-Carboxyphenylamino)-1-deoxy-D-ribulose 5-phosphate | chloroplast | 5.3.1.24 | PAI2 [AT5G05590] or PAI3 [AT1G29410] or PAI1 [AT1G07780] | - Closed in the default model.

Genes: 2*, AT1G24807, AT3G55870, ASA1, ASA2, TRP1, PAI2, PAI3, PAI1, AT5G48220, AT2G04400, TSA1, AT4G02610, TSB2, TSB1